Organism: Saccharomyces cerevisiae S288C
Source: YMDB

## Reactions of these enzymes among the pathway's metabolites
1. PA(12:0/14:0) + Hydrogen Ion + Cytidine triphosphate => Pyrophosphate + CDP-DG(12:0/14:0); enzyme: Phosphatidate cytidylyltransferase (CDS1), Phosphatidate cytidylyltransferase, mitochondrial (TAM41)
2. CDP-DG(12:0/14:0) + Glycerol 3-phosphate => PGP(16:0/16:0) + Hydrogen Ion + Cytidine monophosphate; enzyme: CDP-diacylglycerol--glycerol-3-phosphate 3-phosphatidyltransferase (PGS1)
3. PGP(16:0/16:0) + water => phosphate + PG(16:0/16:0); enzyme: Phosphatidylglycerophosphatase GEP4, mitochondrial (GEP4)
4. PG(16:0/16:0) + CDP-DG(16:0/24:1(11Z)) => Cytidine monophosphate + Hydrogen Ion + CL(12:0/14:0/16:0/24:1(11Z)); enzyme: Cardiolipin synthase (CRD1)
5. CL(12:0/14:0/16:0/24:1(11Z)) => 1-MLCL(0:0/12:0/14:0/16:0); enzyme: Cld1p (N1P9W4)
6. 2-MLCL(12:0/14:0/16:0/0:0) => CL(12:0/14:0/16:0/24:1(11Z)); enzyme: Taz1p (N1NWI7)

## Proteins
Probable 1-acyl-sn-glycerol-3-phosphate acyltransferase (SLC1, YDL052C, P33333); Glycerol-3-phosphate O-acyltransferase 1 (GPT1, YBL011W, P32784); Glycerol-3-phosphate O-acyltransferase 2 (GPT2, YKR067W, P36148); Lysophospholipid acyltransferase (ALE1, YOR175C, Q08548); CDP-diacylglycerol--glycerol-3-phosphate 3-phosphatidyltransferase (PGS1, YCL004W, P25578); Phosphatidate cytidylyltransferase (CDS1, YBR029C, P38221); Cardiolipin synthase (CRD1, YDL142C, Q07560); Lipase 5 (TGL5, YOR081C, Q12043); Lipase 4 (TGL4, YKR089C, P36165); Phosphatidylglycerophosphatase GEP4, mitochondrial (GEP4, YHR100C, P38812); Taz1p (N1NWI7); Cld1p (N1P9W4); Mitochondrial distribution and morphology protein 35 (MDM35, YKL053C-A, O60200); Mitochondrial distribution and morphology protein 10 (MDM10, YAL010C, P18409); Maintenance of mitochondrial morphology protein 1 (MMM1, YLL006W, P41800); Mitochondrial distribution and morphology protein 34 (MDM34, YGL219C, P53083); Phosphatidate cytidylyltransferase, mitochondrial (TAM41, YGR046W, P53230); Protein UPS1, mitochondrial (UPS1, YLR193C, Q05776); Lysophosphatidic acid:oleoyl-CoA acyltransferase 1 (LOA1, YPR139C, Q06508); Mitochondrial distribution and morphology protein 12 (MDM12, YOL009C, Q92328)

## Metabolites
Coenzyme A; Glycerol 3-phosphate; Pyrophosphate; LPA(16:0/0:0); Cytidine triphosphate; Palmityl-CoA; Dihydroxyacetone phosphate; Cytidine monophosphate; NADPH; NADP; hexadec-2-enoyl-CoA; palmitoyl-CoA; hydron; water; phosphate; PA(16:0/16:1(9Z)); CL(12:0/14:0/16:0/24:1(11Z)); 1-MLCL(0:0/12:0/14:0/16:0); 2-MLCL(12:0/14:0/16:0/0:0); CDP-DG(12:0/14:0); CDP-DG(16:0/24:1(11Z)); PA(12:0/14:0); PGP(16:0/16:0); PG(16:0/16:0); Glycerone phosphate

Pathway: Cardiolipin Biosynthesis CL(12:0/14:0/16:0/24:1(11Z)) (PW006205)